KBase model GCF_000092785.1: Alanine, aspartate and glutamate metabolism
Organism: Waddlia chondrophila WSU 86-1044
9 reactions and 9 genes.
The model file names no subsystems; reactions are grouped by the subsystem or pathway that their identifiers have in BiGG, VMH, KEGG or MetaCyc, so a group may be only a fragment of its pathway.

- H2O + NADP + 4-Oxobutanoate => NADPH + Succinate + 2 H+ in the cytosol. Succinate-semialdehyde:NADP+ oxidoreductase (EC 1.2.1.16, 1.2.1.79), encoded by WCW_RS08840.
- 2 H2O + NAD + 1-Pyrroline-5-carboxylate <=> NADH + L-Glutamate + H+ in the cytosol. (S)-1-pyrroline-5-carboxylate:NAD+ oxidoreductase (EC 1.5.1.12), encoded by WCW_RS08865.
- L-Glutamine + D-fructose-6-phosphate <=> L-Glutamate + D-Glucosamine phosphate in the cytosol. L-glutamine:D-fructose-6-phosphate isomerase (deaminating) (EC 2.6.1.16), encoded by WCW_RS02000.
- ATP + NH3 + L-Glutamate => ADP + Phosphate + L-Glutamine + H+ in the cytosol. L-Glutamate:ammonia ligase (ADP-forming) (EC 6.3.1.2), encoded by WCW_RS06655.
- H2O + ATP + L-Aspartate + L-Glutamine => PPi + AMP + L-Glutamate + 2 H+ + L-Asparagine in the cytosol. L-aspartate:L-glutamine amido-ligase (AMP-forming) (EC 6.3.5.4), encoded by WCW_RS05880 and WCW_RS04525.
- NADP + 2 L-Glutamate <=> NADPH + 2-Oxoglutarate + L-Glutamine + H+ in the cytosol. L-Glutamate:NADP+ oxidoreductase (transaminating) (EC 1.4.1.13), encoded by WCW_RS09435.
- H2O + L-Glutamine => NH3 + L-Glutamate in the cytosol. L-Glutamine amidohydrolase (EC 3.5.1.2, 3.5.1.38, 6.3.5.4), encoded by WCW_RS01045.
- L-Glutamate + Oxaloacetate => 2-Oxoglutarate + L-Aspartate in the cytosol. L-Aspartate:2-oxoglutarate aminotransferase (EC 2.6.1.1), no gene assigned.
- H2O + NAD + L-Alanine <=> NADH + NH3 + Pyruvate + H+ in the cytosol. L-Alanine:NAD+ oxidoreductase (deaminating) (EC 1.4.1.1), encoded by WCW_RS07850.